AGORA 1.03 Corynebacterium amycolatum SK46: Glyoxylate and dicarboxylate metabolism
Organism: Corynebacterium amycolatum SK46
7 reactions and 8 genes.

reaction | equation | compartment | EC | gene rule | PMID
Glycoaldehyde:CO2 ligase | carbon dioxide + glycolaldehyde → proton + 3-hydroxypyruvate | cytosol | - | g.2252.peg.241 | -
hydroxypyruvate isomerase | 3-hydroxypyruvate ⇌ 2-Hydroxy-3-oxopropanoate | cytosol | 5.3.1.22 | g.2252.peg.379 | -
glu-L[c]:ferredoxin oxidoreductase (transaminating) | Oxidized ferredoxin + 2 L-glutamate(1-) ⇌ 2-Oxoglutarate + Reduced ferredoxin + L-glutamine | cytosol | - | 553204.6.peg.1720 | -
Glyoxylate synthase, reversible | Coenzyme A + proton + (S)-malate(2-) ⇌ Acetyl-CoA + glyoxylate + Water | cytosol | - | 553204.6.peg.1640 | -
Glyoxylate Oxidase | glyoxylate + Water + Nicotinamide adenine dinucleotide → 2 proton + Nicotinamide adenine dinucleotide - reduced + oxalate(2-) | cytosol | - | g.2252.peg.207 or g.2252.peg.355 | -
Glycerate Kinase | ATP + D-glycerate → D-Glycerate 2-phosphate + ADP + proton | cytosol | 2.7.1.165, 2.7.1.31 | g.2252.peg.1570 | -
Phosphoglycolate Phosphatase | 2-phosphonatoglycolate(3-) + Water → glycolate + hydrogenphosphate | cytosol | 3.1.3.18 | g.2252.peg.854 | -